One subsystem of Path2Models BMID000000142805, a genome-scale metabolic model of Streptococcus suis S735: 11 reactions and 7 genes.
The model assigns no subsystems; reactions are grouped by the KEGG pathway of their KEGG reaction, so a group may be only a fragment of its pathway. Arrows are two-way because the pipeline did not curate directions.

1. Nicotinate D-ribonucleoside:orthophosphate ribosyltransferase, EC 2.4.2.1
   H(+) + nicotinate + alpha-D-ribose 1-phosphate(2-) ⇌ beta-D-ribosylnicotinate + phosphate  (intracellular)
   Genes: YYK_06075 or YYK_06080

2. Nicotinate D-ribonucleotide phosphohydrolase, EC 3.1.3.5
   nicotinate beta-D-ribonucleotide + H2O ⇌ beta-D-ribosylnicotinate + phosphate  (intracellular)
   Genes: YYK_06440

3. Nicotinate D-ribonucleotide:diphosphate phosphoribosyltransferase, EC 2.4.2.11
   H(+) + nicotinate + 5-phosphoribosyl diphosphate ⇌ diphosphate(3-) + nicotinate beta-D-ribonucleotide  (intracellular)
   Genes: YYK_07105

4. ATP:nicotinamide-nucleotide adenylyltransferase, EC 2.7.7.1, 2.7.7.18
   H(+) + nicotinate beta-D-ribonucleotide + ATP ⇌ diphosphate(3-) + deamido-NAD(2-)  (intracellular)
   Genes: YYK_01595

5. deamido-NAD+:ammonia ligase (AMP-forming), EC 6.3.1.5, 6.3.5.1
   H(+) + diphosphate(3-) + AMP + NAD(+) ⇌ NH4(+) + ATP + deamido-NAD(2-)  (intracellular)
   Genes: YYK_07110

6. Deamido-NAD+:L-glutamine amido-ligase (AMP-forming), EC 6.3.1.5, 6.3.5.1
   H2O + ATP + deamido-NAD(2-) + L-glutamine zwitterion ⇌ H(+) + diphosphate(3-) + AMP + NAD(+) + L-glutamate  (intracellular)
   Genes: YYK_07110

7. ATP:nicotinamide-nucleotide adenylyltransferase, EC 2.7.7.1, 2.7.7.18
   H(+) + ATP + beta-nicotinamide D-ribonucleotide ⇌ diphosphate(3-) + NAD(+)  (intracellular)
   Genes: YYK_01595

8. ATP:NAD+ 2'-phosphotransferase, EC 2.7.1.23
   H(+) + NADP(+) + ADP ⇌ ATP + NAD(+)  (intracellular)
   Genes: YYK_04340

9. NADPH:NAD+ oxidoreductase, EC 1.6.1.1, 1.6.1.2
   NADPH + NAD(+) ⇌ NADH(2-) + NADP(+)  (intracellular)
   Genes: YYK_04340

10. Nicotinamide ribonucleotide phosphohydrolase, EC 3.1.3.5
   H2O + beta-nicotinamide D-ribonucleotide ⇌ beta-nicotinamide D-riboside + phosphate  (intracellular)
   Genes: YYK_06440

11. N-Ribosylnicotinamide:orthophosphate ribosyltransferase, EC 2.4.2.1
   H(+) + nicotinamide + alpha-D-ribose 1-phosphate(2-) ⇌ beta-nicotinamide D-riboside + phosphate  (intracellular)
   Genes: YYK_06075 or YYK_06080

Subsystem: Nicotinate and nicotinamide metabolism